One subsystem of AGORA2 Acinetobacter baumannii AB 2008 15 45, a genome-scale metabolic model of Acinetobacter baumannii AB 2008 15 45, version 2.01: 18 reactions and 27 genes.

- Aminoacetaldehyde + H2O + NAD+ <=> Glycine + 2 H+ + NADH in the cytosol. aldehyde dehydrogenase (aminoacetaldehyde, nad[c]) (EC 1.2.1.3), encoded by B752_RS0101190 or B752_RS0106500 or B752_RS0102530 or B752_RS0118505 or B752_RS0106740 or B752_RS0108165 or B752_RS0118075.
- Acetate + ATP <=> Acetyl phosphate + ADP in the cytosol. acetate kinase (EC 2.7.2.1), encoded by B752_RS0101360.
- Acetyl-CoA + phosphate <=> Acetyl phosphate + CoA in the cytosol. phosphotransacetylase (EC 2.3.1.8), encoded by B752_RS0101355.
- CO2 + NADH + Succinyl-CoA => 2-Oxoglutarate + CoA + NAD+ in the cytosol. 2-Oxogluterate synthase (EC 1.2.4.2, 1.8.1.4, 2.3.1.61), encoded by B752_RS0111970 or B752_RS0111960 or B752_RS0111965.
- D-Glyceraldehyde + H+ + NADH <=> Glycerol + NAD+ in the cytosol. alcohol dehydrogenase (glycerol) (EC 1.1.1.1), encoded by B752_RS0106940 or B752_RS0120130 or B752_RS0118490 or B752_RS0103725 or B752_RS0112050 or B752_RS0112780.
- 2 Ferricytochrome c + L-lactate => 2 Ferrocytochrome C + 2 H+ + Pyruvate in the cytosol. L-Lactate dehydrogenase, irreversible, encoded by B752_RS0107605.
- D-lactate + NAD+ <=> H+ + NADH + Pyruvate in the cytosol. D-Lactate Dehydrogenase (EC 1.1.1.28), encoded by B752_RS0107600.
- H+ + Pyruvate => Acetaldehyde + CO2 in the cytosol. pyruvate decarboxylase (EC 4.1.1.1), encoded by B752_RS0106510.
- Acetaldehyde + CoA + NAD+ <=> Acetyl-CoA + H+ + NADH in the cytosol. acetaldehyde dehydrogenase (acetylating) (EC 1.2.1.10), no gene assigned.
- Acetyl-CoA + Carboxybiotin-carboxyl-carrier protein => Holocarboxylase (biotin covalent bound to Lys residue of apoC) + Malonyl-CoA in the cytosol. Acetyl-CoA:carbon-dioxide ligase (ADP-forming) (EC 6.4.1.2), encoded by B752_RS0101965 and B752_RS0116300.
- L-lactate + Ubiquinone-8 => Pyruvate + Ubiquinol-8 in the cytosol. L-Lactate dehydrogenase (ubiquinone) (EC 1.1.2.3), encoded by B752_RS0107605.
- L-lactate + Menaquinone 8 => Menaquinol 8 + Pyruvate in the cytosol. L-Lactate dehydrogenase (menaquinone) (EC 1.1.2.3), encoded by B752_RS0107605.
- L-malate + NADP+ => CO2 + NADPH + Pyruvate in the cytosol. Malic Enzyme (NADP) (EC 1.1.1.40), encoded by B752_RS0113960.
- H+ + Oxaloacetate + phosphate <=> CO2 + H2O + Phosphoenolpyruvate in the cytosol. phosphoenolpyruvate carboxylase, reversible (EC 4.1.1.31), encoded by B752_RS0103795.
- 2 Ferricytochrome c + D-lactate => 2 Ferrocytochrome C + 2 H+ + Pyruvate in the cytosol. D-Lactate dehydrogenase irreversible (EC 1.1.2.4, 1.1.2.5), encoded by B752_RS0107600.
- H2O + (R)-S-lactoylglutathionate(1-) => Reduced glutathione + H+ + D-lactate in the cytosol. Hydroxyacylglutathione Hydrolase (EC 3.1.2.6), encoded by B752_RS0112510.
- Reduced glutathione + methylglyoxal => (R)-S-lactoylglutathionate(1-) in the cytosol. Lactoylglutathione Lyase (EC 4.4.1.5), encoded by B752_RS0106620.
- D-lactate + Ubiquinone-8 => Pyruvate + Ubiquinol-8 in the cytosol. D-lactate dehydrogenase (EC 1.1.2.4), encoded by B752_RS0107600.

Genes: B752_RS0101190, B752_RS0106500, B752_RS0102530, B752_RS0118505, B752_RS0106740, B752_RS0108165, B752_RS0118075, B752_RS0101965, B752_RS0116300, B752_RS0101360, B752_RS0111970, B752_RS0111960, B752_RS0111965, B752_RS0106940, B752_RS0120130, B752_RS0118490, B752_RS0103725, B752_RS0112050, B752_RS0112780, B752_RS0107600, B752_RS0112510, B752_RS0106620, B752_RS0107605, B752_RS0113960, B752_RS0103795, B752_RS0101355, B752_RS0106510

Subsystem: Pyruvate metabolism